Metabolic pathways - Leuconostoc mesenteroides KFRI-MG (part 2 of 4)
KEGG pathway lmk01100
Organism: Leuconostoc mesenteroides KFRI-MG (Prokaryotes > Bacteria > Bacilli > Leuconostoc)
Projected from a reference pathway through KEGG orthologs, so not all of it need apply to this organism.

[Adenine ribonucleotide biosynthesis, IMP => ADP,ATP (module M00049, complete in this genome)]
(3) AMP <=> ADP. ATP + AMP <=> 2 ADP (R00127, EC 2.7.4.3). Catalysed by adenylate kinase: LMES_0167.
(4) ADP <=> ATP. ATP + NDP <=> ADP + Nucleoside triphosphate (R00331, EC 2.7.4.6). Catalysed by nucleoside-diphosphate kinase: LMES_1356.

[C1-unit interconversion, prokaryotes (module M00140, complete in this genome)]
(1) Tetrahydrofolate <=> 5,10-Methylenetetrahydrofolate. 5,10-Methylenetetrahydrofolate + Glycine + H2O <=> Tetrahydrofolate + L-Serine (R00945, EC 2.1.2.1). Catalysed by glycine hydroxymethyltransferase: LMES_0712.
(2) 5,10-Methylenetetrahydrofolate <=> 5,10-Methenyltetrahydrofolate. 5,10-Methylenetetrahydrofolate + NADP+ <=> 5,10-Methenyltetrahydrofolate + NADPH (R01220, EC 1.5.1.5). Catalysed by methylenetetrahydrofolate dehydrogenase (NADP+) / methenyltetrahydrofolate cyclohydrolase: LMES_0394.
(3) 5,10-Methenyltetrahydrofolate <=> 10-Formyltetrahydrofolate. 5,10-Methenyltetrahydrofolate + H2O <=> 10-Formyltetrahydrofolate + H+ (R01655, EC 3.5.4.9). Catalysed by methylenetetrahydrofolate dehydrogenase (NADP+) / methenyltetrahydrofolate cyclohydrolase: LMES_0394.
(4) 10-Formyltetrahydrofolate <=> Tetrahydrofolate. Tetrahydrofolate + Formate + ATP <=> ADP + Orthophosphate + 10-Formyltetrahydrofolate (R00943, EC 6.3.4.3). Catalysed by formate--tetrahydrofolate ligase: LMES_0628.

[Galactose degradation, Leloir pathway, galactose => alpha-D-glucose-1P (module M00632, complete in this genome)]
(1) D-Galactose <=> alpha-D-Galactose (R10619, EC 5.1.3.3). Catalysed by aldose 1-epimerase: LMES_1093.
(2) alpha-D-Galactose <=> alpha-D-Galactose 1-phosphate. ATP + alpha-D-Galactose <=> ADP + alpha-D-Galactose 1-phosphate (R01092, EC 2.7.1.6). Catalysed by galactokinase: LMES_0803, LMES_1095.
(3) alpha-D-Galactose 1-phosphate + UDP-glucose <=> UDP-alpha-D-galactose + D-Glucose 1-phosphate. UDP-glucose + alpha-D-Galactose 1-phosphate <=> D-Glucose 1-phosphate + UDP-alpha-D-galactose (R00955, EC 2.7.7.12). Catalysed by UDPglucose--hexose-1-phosphate uridylyltransferase: LMES_0804.
(4) UDP-alpha-D-galactose <=> UDP-glucose. UDP-glucose <=> UDP-alpha-D-galactose (R00291, EC 5.1.3.2). Catalysed by UDP-glucose 4-epimerase: LMES_0228.

[Leucine biosynthesis, 2-oxoisovalerate => 2-oxoisocaproate (module M00432, complete in this genome)]
(1) 3-Methyl-2-oxobutanoic acid + Acetyl-CoA <=> alpha-Isopropylmalate. alpha-Isopropylmalate + CoA <=> Acetyl-CoA + 3-Methyl-2-oxobutanoic acid + H2O (R01213, EC 2.3.3.13). Catalysed by 2-isopropylmalate synthase: LMES_1782.
(2) alpha-Isopropylmalate => (2R,3S)-3-Isopropylmalate. alpha-Isopropylmalate <=> 2-Isopropylmaleate + H2O (R03968, EC 4.2.1.33). Catalysed by 3-isopropylmalate/(R)-2-methylmalate dehydratase large subunit: LMES_1780; 3-isopropylmalate/(R)-2-methylmalate dehydratase small subunit: LMES_1779. Then: (2R,3S)-3-Isopropylmalate <=> 2-Isopropylmaleate + H2O (R04001, EC 4.2.1.33). Catalysed by 3-isopropylmalate/(R)-2-methylmalate dehydratase large subunit: LMES_1780; 3-isopropylmalate/(R)-2-methylmalate dehydratase small subunit: LMES_1779.
(3) (2R,3S)-3-Isopropylmalate <=> 4-Methyl-2-oxopentanoate. (2R,3S)-3-Isopropylmalate + NAD+ <=> (2S)-2-Isopropyl-3-oxosuccinate + NADH + H+ (R04426, EC 1.1.1.85). Catalysed by 3-isopropylmalate dehydrogenase: LMES_1781. Then: 4-Methyl-2-oxopentanoate + CO2 <=> (2S)-2-Isopropyl-3-oxosuccinate (R01652). Non-enzymatic.

[Fatty acid biosynthesis, initiation (module M00082, complete in this genome)]
(1) Acetyl-CoA <=> Malonyl-CoA. ATP + Acetyl-CoA + HCO3- <=> ADP + Orthophosphate + Malonyl-CoA (R00742, EC 6.4.1.2). Catalysed by acetyl-CoA carboxylase, biotin carboxylase subunit: LMES_0259; acetyl-CoA carboxylase carboxyl transferase subunit alpha: LMES_0261; acetyl-CoA carboxylase carboxyl transferase subunit beta: LMES_0260; acetyl-CoA carboxylase biotin carboxyl carrier protein: LMES_0257.
(2) Malonyl-CoA <=> Malonyl-[acyl-carrier protein]. Malonyl-CoA + Acyl-carrier protein <=> CoA + Malonyl-[acyl-carrier protein] (R01626, EC 2.3.1.39). Catalysed by [acyl-carrier-protein] S-malonyltransferase: LMES_0254.
(3) From the substrate of step 1: Acetyl-CoA <=> Acetyl-[acyl-carrier protein]. Reaction R01624. No gene is listed for this step.
(4) Acetyl-[acyl-carrier protein] + Malonyl-[acyl-carrier protein] <=> Acetoacetyl-[acp]. Reaction R04355 (LMES_0256), as in step 1 of module M00083.
* Alternative to steps 3-4: Acetyl-CoA + Malonyl-[acyl-carrier protein] <=> Acetoacetyl-[acp]. Acetyl-CoA + Malonyl-[acyl-carrier protein] <=> Acetoacetyl-[acp] + CoA + CO2 (R10707, EC 2.3.1.180). Catalysed by 3-oxoacyl-[acyl-carrier-protein] synthase III: LMES_0251, LMES_0264.

[dTDP-L-Rha biosynthesis, Glc-1P => dTDP-L-Rha (module M00793, complete in this genome)]
(1) D-Glucose 1-phosphate <=> dTDP-glucose. dTTP + D-Glucose 1-phosphate <=> Diphosphate + dTDP-glucose (R02328, EC 2.7.7.24). Catalysed by glucose-1-phosphate thymidylyltransferase: LMES_1201.
(2) dTDP-glucose <=> dTDP-4-oxo-6-deoxy-D-glucose. dTDP-glucose <=> dTDP-4-oxo-6-deoxy-D-glucose + H2O (R06513, EC 4.2.1.46). Catalysed by dTDP-glucose 4,6-dehydratase: LMES_1199.
(3) dTDP-4-oxo-6-deoxy-D-glucose <=> dTDP-4-dehydro-beta-L-rhamnose (R06514, EC 5.1.3.13). Catalysed by dTDP-4-dehydrorhamnose 3,5-epimerase: LMES_1200.
(4) dTDP-4-dehydro-beta-L-rhamnose <=> dTDP-L-rhamnose. dTDP-L-rhamnose + NADP+ <=> dTDP-4-dehydro-beta-L-rhamnose + NADPH + H+ (R02777, EC 1.1.1.133). Catalysed by dTDP-4-dehydrorhamnose reductase: LMES_1198.

[Thiamine salvage pathway, HMP/HET => TMP (module M00899, complete in this genome)]
(1) 5-(2-Hydroxyethyl)-4-methylthiazole <=> 4-Methyl-5-(2-phosphooxyethyl)thiazole. ATP + 5-(2-Hydroxyethyl)-4-methylthiazole <=> ADP + 4-Methyl-5-(2-phosphooxyethyl)thiazole (R04448, EC 2.7.1.50). Catalysed by hydroxyethylthiazole kinase: LMES_0417, LMES_0862.
(2) New starting compound: 4-Amino-5-hydroxymethyl-2-methylpyrimidine <=> 4-Amino-2-methyl-5-(phosphooxymethyl)pyrimidine. ATP + 4-Amino-5-hydroxymethyl-2-methylpyrimidine <=> ADP + 4-Amino-2-methyl-5-(phosphooxymethyl)pyrimidine (R03471, EC 2.7.1.49). Catalysed by hydroxymethylpyrimidine/phosphomethylpyrimidine kinase: LMES_0114, LMES_0418.
(3) 4-Amino-2-methyl-5-(phosphooxymethyl)pyrimidine <=> 4-Amino-5-hydroxymethyl-2-methylpyrimidine diphosphate. ATP + 4-Amino-2-methyl-5-(phosphooxymethyl)pyrimidine <=> ADP + 4-Amino-5-hydroxymethyl-2-methylpyrimidine diphosphate (R04509, EC 2.7.4.7). Catalysed by hydroxymethylpyrimidine/phosphomethylpyrimidine kinase: LMES_0114, LMES_0418.
(4) 4-Amino-5-hydroxymethyl-2-methylpyrimidine diphosphate + 4-Methyl-5-(2-phosphooxyethyl)thiazole <=> Thiamin monophosphate. 4-Amino-5-hydroxymethyl-2-methylpyrimidine diphosphate + 4-Methyl-5-(2-phosphooxyethyl)thiazole <=> Diphosphate + Thiamin monophosphate (R03223, EC 2.5.1.3). Catalysed by thiamine-phosphate pyrophosphorylase: LMES_0419, LMES_0968.

[C10-C20 isoprenoid biosynthesis, bacteria (module M00364, complete in this genome)]
(1) Dimethylallyl diphosphate + Isopentenyl diphosphate <=> Geranyl diphosphate. Dimethylallyl diphosphate + Isopentenyl diphosphate <=> Diphosphate + Geranyl diphosphate (R01658, EC 2.5.1.1). Catalysed by geranylgeranyl diphosphate synthase, type II: LMES_1387.
(2) Geranyl diphosphate + Isopentenyl diphosphate <=> trans,trans-Farnesyl diphosphate. Geranyl diphosphate + Isopentenyl diphosphate <=> Diphosphate + trans,trans-Farnesyl diphosphate (R02003, EC 2.5.1.10). Catalysed by geranylgeranyl diphosphate synthase, type II: LMES_1387.
(3) trans,trans-Farnesyl diphosphate + Isopentenyl diphosphate <=> Geranylgeranyl diphosphate. trans,trans-Farnesyl diphosphate + Isopentenyl diphosphate <=> Diphosphate + Geranylgeranyl diphosphate (R02061, EC 2.5.1.29). Catalysed by geranylgeranyl diphosphate synthase, type II: LMES_1387.

[Proline biosynthesis, glutamate => proline (module M00015, complete in this genome)]
(1) L-Glutamate <=> L-Glutamyl 5-phosphate. ATP + L-Glutamate <=> ADP + L-Glutamyl 5-phosphate (R00239, EC 2.7.2.11). Catalysed by glutamate 5-kinase: LMES_0237.
(2) L-Glutamyl 5-phosphate <=> L-Glutamate 5-semialdehyde. L-Glutamate 5-semialdehyde + Orthophosphate + NADP+ <=> L-Glutamyl 5-phosphate + NADPH + H+ (R03313, EC 1.2.1.41). Catalysed by glutamate-5-semialdehyde dehydrogenase: LMES_0238.
(3) L-Glutamate 5-semialdehyde <=> (S)-1-Pyrroline-5-carboxylate. L-Glutamate 5-semialdehyde <=> (S)-1-Pyrroline-5-carboxylate + H2O (R03314). Non-enzymatic.
(4) (S)-1-Pyrroline-5-carboxylate <=> L-Proline. L-Proline + NADP+ <=> (S)-1-Pyrroline-5-carboxylate + NADPH + H+ (R01251, EC 1.5.1.2). Catalysed by pyrroline-5-carboxylate reductase: LMES_1617.

[UDP-Glc biosynthesis, Glc => UDP-Glc (module M00549, complete in this genome)]
(1) alpha-D-Glucose <=> alpha-D-Glucose 6-phosphate. ATP + alpha-D-Glucose <=> ADP + alpha-D-Glucose 6-phosphate (R01786, EC 2.7.1.2). Catalysed by glucokinase: LMES_0602.
(2) alpha-D-Glucose 6-phosphate <=> D-Glucose 1-phosphate. D-Glucose 1-phosphate <=> alpha-D-Glucose 6-phosphate (R00959, EC 5.4.2.2). Catalysed by phosphoglucomutase: LMES_0534.
(3) D-Glucose 1-phosphate <=> UDP-glucose. UTP + D-Glucose 1-phosphate <=> Diphosphate + UDP-glucose (R00289, EC 2.7.7.9). Catalysed by UTP--glucose-1-phosphate uridylyltransferase: LMES_0527.

[Arginine biosynthesis, ornithine => arginine (module M00844, complete in this genome)]
(1) Carbamoyl phosphate + L-Ornithine <=> L-Citrulline. Carbamoyl phosphate + L-Ornithine <=> Orthophosphate + L-Citrulline (R01398, EC 2.1.3.3). Catalysed by ornithine carbamoyltransferase: LMES_1236.
(2) L-Citrulline + L-Aspartate <=> N-(L-Arginino)succinate. ATP + L-Citrulline + L-Aspartate <=> AMP + Diphosphate + N-(L-Arginino)succinate (R01954, EC 6.3.4.5). Catalysed by argininosuccinate synthase: LMES_1238.
(3) N-(L-Arginino)succinate <=> L-Arginine + Fumarate. N-(L-Arginino)succinate <=> Fumarate + L-Arginine (R01086, EC 4.3.2.1). Catalysed by argininosuccinate lyase: LMES_1237.

[Cysteine biosynthesis, serine => cysteine (module M00021, complete in this genome)]
(1) L-Serine <=> O-Acetyl-L-serine. L-Serine + Acetyl-CoA <=> O-Acetyl-L-serine + CoA (R00586, EC 2.3.1.30). Catalysed by serine O-acetyltransferase: LMES_0763, LMES_1071.
(2) O-Acetyl-L-serine + Hydrogen sulfide <=> L-Cysteine. O-Acetyl-L-serine + Hydrogen sulfide <=> L-Cysteine + Acetate (R00897, EC 2.5.1.47). Catalysed by cysteine synthase: LMES_1069.

[Phosphate acetyltransferase-acetate kinase pathway, acetyl-CoA => acetate (module M00579, complete in this genome)]
(1) Acetyl-CoA <=> Acetyl phosphate. Acetyl-CoA + Orthophosphate <=> CoA + Acetyl phosphate (R00230, EC 2.3.1.8). Catalysed by phosphate acetyltransferase: LMES_1244.
(2) Acetyl phosphate <=> Acetate. ATP + Acetate <=> ADP + Acetyl phosphate (R00315, EC 2.7.2.1). Catalysed by acetate kinase: LMES_0402, LMES_1062.

[Pentose phosphate pathway (Pentose phosphate cycle) (module M00004, partly present)]
(1) beta-D-Glucose 6-phosphate <=> D-Glucono-1,5-lactone 6-phosphate. Reaction R02736 (LMES_1766), as in step 1 of module M00006. Alternatively: Reaction R10907 (LMES_1766), as in step 1 of module M00006.
(2) D-Glucono-1,5-lactone 6-phosphate <=> 6-Phospho-D-gluconate. Reaction R02035 (LMES_0583), as in step 2 of module M00006.
(3) 6-Phospho-D-gluconate <=> D-Ribulose 5-phosphate. Reaction R01528 (LMES_0480, LMES_0848), as in step 3 of module M00006. Alternatively: Reaction R10221 (LMES_0480, LMES_0848), as in step 3 of module M00006.
(4) D-Ribulose 5-phosphate <=> D-Xylulose 5-phosphate (R01529, EC 5.1.3.1). Catalysed by ribulose-phosphate 3-epimerase: LMES_1287.
(5) From the product of step 3: D-Ribulose 5-phosphate <=> D-Ribose 5-phosphate. D-Ribose 5-phosphate <=> D-Ribulose 5-phosphate (R01056, EC 5.3.1.6). Catalysed by ribose 5-phosphate isomerase A: LMES_0125, LMES_0557, LMES_0717.
(6) D-Ribose 5-phosphate + D-Xylulose 5-phosphate <=> Sedoheptulose 7-phosphate + D-Glyceraldehyde 3-phosphate. Sedoheptulose 7-phosphate + D-Glyceraldehyde 3-phosphate <=> D-Ribose 5-phosphate + D-Xylulose 5-phosphate (R01641, EC 2.2.1.1). Catalysed by transketolase: LMES_0978.
(7) Sedoheptulose 7-phosphate + D-Glyceraldehyde 3-phosphate <=> D-Erythrose 4-phosphate + D-Fructose 6-phosphate. Reaction R08575. No gene is listed for this step.
(8) D-Erythrose 4-phosphate + D-Xylulose 5-phosphate <=> D-Fructose 6-phosphate + D-Glyceraldehyde 3-phosphate. D-Fructose 6-phosphate + D-Glyceraldehyde 3-phosphate <=> D-Erythrose 4-phosphate + D-Xylulose 5-phosphate (R01067, EC 2.2.1.1). Catalysed by transketolase: LMES_0978.
(9) D-Fructose 6-phosphate <=> alpha-D-Glucose 6-phosphate. alpha-D-Glucose 6-phosphate <=> D-Fructose 6-phosphate (R13199, EC 5.3.1.9). Catalysed by glucose-6-phosphate isomerase: LMES_0295.
(10) alpha-D-Glucose 6-phosphate <=> beta-D-Glucose 6-phosphate (R02739, EC 5.3.1.9). Catalysed by glucose-6-phosphate isomerase: LMES_0295.

[Histidine biosynthesis, PRPP => histidine (module M00026, partly present)]
(1) 5-Phospho-alpha-D-ribose 1-diphosphate <=> 1-(5-Phospho-D-ribosyl)-ATP. 1-(5-Phospho-D-ribosyl)-ATP + Diphosphate <=> ATP + 5-Phospho-alpha-D-ribose 1-diphosphate (R01071, EC 2.4.2.17). Catalysed by ATP phosphoribosyltransferase: LMES_1338.
(2) 1-(5-Phospho-D-ribosyl)-ATP <=> Phosphoribosyl-AMP. 1-(5-Phospho-D-ribosyl)-ATP + H2O <=> Phosphoribosyl-AMP + Diphosphate (R04035, EC 3.6.1.31). Catalysed by phosphoribosyl-ATP pyrophosphohydrolase: LMES_1331.
(3) Phosphoribosyl-AMP <=> 5-(5-Phospho-D-ribosylaminoformimino)-1-(5-phosphoribosyl)-imidazole-4-carboxamide. Reaction R04037. No gene is listed for this step.
(4) 5-(5-Phospho-D-ribosylaminoformimino)-1-(5-phosphoribosyl)-imidazole-4-carboxamide <=> N-(5'-Phospho-D-1'-ribulosylformimino)-5-amino-1-(5''-phospho-D-ribosyl)-4-imidazolecarboxamide (R04640, EC 5.3.1.16). Catalysed by phosphoribosylformimino-5-aminoimidazole carboxamide ribotide isomerase: LMES_1334.
(5) N-(5'-Phospho-D-1'-ribulosylformimino)-5-amino-1-(5''-phospho-D-ribosyl)-4-imidazolecarboxamide <=> D-erythro-1-(Imidazol-4-yl)glycerol 3-phosphate. N-(5'-Phospho-D-1'-ribulosylformimino)-5-amino-1-(5''-phospho-D-ribosyl)-4-imidazolecarboxamide + L-Glutamine <=> D-erythro-1-(Imidazol-4-yl)glycerol 3-phosphate + 1-(5'-Phosphoribosyl)-5-amino-4-imidazolecarboxamide + L-Glutamate (R04558, EC 4.3.2.10). Catalysed by imidazole glycerol-phosphate synthase subunit HisF: LMES_1333; imidazole glycerol-phosphate synthase subunit HisH: LMES_1335.
(6) D-erythro-1-(Imidazol-4-yl)glycerol 3-phosphate <=> 3-(Imidazol-4-yl)-2-oxopropyl phosphate. D-erythro-1-(Imidazol-4-yl)glycerol 3-phosphate <=> 3-(Imidazol-4-yl)-2-oxopropyl phosphate + H2O (R03457, EC 4.2.1.19). Catalysed by imidazoleglycerol-phosphate dehydratase: LMES_1336.
(7) 3-(Imidazol-4-yl)-2-oxopropyl phosphate <=> L-Histidinol phosphate. L-Histidinol phosphate + 2-Oxoglutarate <=> 3-(Imidazol-4-yl)-2-oxopropyl phosphate + L-Glutamate (R03243, EC 2.6.1.9). Catalysed by histidinol-phosphate aminotransferase: LMES_1330.
(8) L-Histidinol phosphate <=> L-Histidinol. L-Histidinol phosphate + H2O <=> L-Histidinol + Orthophosphate (R03013, EC 3.1.3.15). Catalysed by histidinol-phosphatase (PHP family): LMES_1343.
(9) L-Histidinol <=> L-Histidinal. L-Histidinol + NAD+ <=> L-Histidinal + NADH + H+ (R03012, EC 1.1.1.23). Catalysed by histidinol dehydrogenase: LMES_1337.
(10) L-Histidinal <=> L-Histidine. L-Histidinal + H2O + NAD+ <=> L-Histidine + NADH + H+ (R01163, EC 1.1.1.23). Catalysed by histidinol dehydrogenase: LMES_1337.

[Riboflavin biosynthesis, plants and bacteria, GTP => riboflavin/FMN/FAD (module M00125, partly present)]
(1) GTP <=> 2,5-Diamino-6-(5-phospho-D-ribosylamino)pyrimidin-4(3H)-one. GTP + 4 H2O <=> Formate + 2,5-Diamino-6-(5-phospho-D-ribosylamino)pyrimidin-4(3H)-one + 2 Orthophosphate (R00425, EC 3.5.4.25). Catalysed by 3,4-dihydroxy 2-butanone 4-phosphate synthase / GTP cyclohydrolase II: LMES_0747.
(2) 2,5-Diamino-6-(5-phospho-D-ribosylamino)pyrimidin-4(3H)-one <=> 5-Amino-6-(5'-phosphoribosylamino)uracil. 2,5-Diamino-6-(5-phospho-D-ribosylamino)pyrimidin-4(3H)-one + H2O <=> 5-Amino-6-(5'-phosphoribosylamino)uracil + Ammonia (R03459, EC 3.5.4.26). Catalysed by diaminohydroxyphosphoribosylaminopyrimidine deaminase / 5-amino-6-(5-phosphoribosylamino)uracil reductase: LMES_0745.
(3) 5-Amino-6-(5'-phosphoribosylamino)uracil <=> 5-Amino-6-(5'-phospho-D-ribitylamino)uracil. 5-Amino-6-(5'-phospho-D-ribitylamino)uracil + NADP+ <=> 5-Amino-6-(5'-phosphoribosylamino)uracil + NADPH + H+ (R03458, EC 1.1.1.193). Catalysed by diaminohydroxyphosphoribosylaminopyrimidine deaminase / 5-amino-6-(5-phosphoribosylamino)uracil reductase: LMES_0745.
(4) 5-Amino-6-(5'-phospho-D-ribitylamino)uracil <=> 5-Amino-6-(1-D-ribitylamino)uracil. Reaction R07280. No gene is listed for this step.
(5) New starting compound: D-Ribulose 5-phosphate <=> L-3,4-Dihydroxybutan-2-one 4-phosphate. D-Ribulose 5-phosphate <=> L-3,4-Dihydroxybutan-2-one 4-phosphate + Formate (R07281, EC 4.1.99.12). Catalysed by 3,4-dihydroxy 2-butanone 4-phosphate synthase / GTP cyclohydrolase II: LMES_0747.
(6) 5-Amino-6-(1-D-ribitylamino)uracil + L-3,4-Dihydroxybutan-2-one 4-phosphate <=> 6,7-Dimethyl-8-(D-ribityl)lumazine. 5-Amino-6-(1-D-ribitylamino)uracil + L-3,4-Dihydroxybutan-2-one 4-phosphate <=> 6,7-Dimethyl-8-(D-ribityl)lumazine + 2 H2O + Orthophosphate (R04457, EC 2.5.1.78). Catalysed by 6,7-dimethyl-8-ribityllumazine synthase: LMES_0748.
(7) 6,7-Dimethyl-8-(D-ribityl)lumazine <=> Riboflavin. 2 6,7-Dimethyl-8-(D-ribityl)lumazine <=> Riboflavin + 5-Amino-6-(1-D-ribitylamino)uracil (R00066, EC 2.5.1.9). Catalysed by riboflavin synthase: LMES_0746.
(8) Riboflavin <=> FMN. ATP + Riboflavin <=> ADP + FMN (R00549, EC 2.7.1.26). Catalysed by riboflavin kinase / FMN adenylyltransferase: LMES_1128.
(9) FMN <=> FAD. ATP + FMN <=> Diphosphate + FAD (R00161, EC 2.7.7.2). Catalysed by riboflavin kinase / FMN adenylyltransferase: LMES_1128.

[Lysine biosynthesis, acetyl-DAP pathway, aspartate => lysine (module M00525, partly present)]
(1) L-Aspartate <=> 4-Phospho-L-aspartate. Reaction R00480 (LMES_0708), as in step 1 of module M00017.
(2) 4-Phospho-L-aspartate <=> L-Aspartate 4-semialdehyde. Reaction R02291 (LMES_1692), as in step 2 of module M00017.
(3) L-Aspartate 4-semialdehyde <=> (2S,4S)-4-Hydroxy-2,3,4,5-tetrahydrodipicolinate. L-Aspartate 4-semialdehyde + Pyruvate <=> (2S,4S)-4-Hydroxy-2,3,4,5-tetrahydrodipicolinate + H2O (R10147, EC 4.3.3.7). Catalysed by 4-hydroxy-tetrahydrodipicolinate synthase: LMES_0596.
(4) (2S,4S)-4-Hydroxy-2,3,4,5-tetrahydrodipicolinate <=> 2,3,4,5-Tetrahydrodipicolinate. 2,3,4,5-Tetrahydrodipicolinate + NAD+ + H2O <=> (2S,4S)-4-Hydroxy-2,3,4,5-tetrahydrodipicolinate + NADH + H+ (R04198, EC 1.17.1.8). Catalysed by 4-hydroxy-tetrahydrodipicolinate reductase: LMES_0597. Alternatively: 2,3,4,5-Tetrahydrodipicolinate + NADP+ + H2O <=> (2S,4S)-4-Hydroxy-2,3,4,5-tetrahydrodipicolinate + NADPH + H+ (R04199, EC 1.17.1.8). Catalysed by 4-hydroxy-tetrahydrodipicolinate reductase: LMES_0597.
(5) 2,3,4,5-Tetrahydrodipicolinate <=> N-Acetyl-L-2-amino-6-oxopimelate. Reaction R04364. No gene is listed for this step.
(6) N-Acetyl-L-2-amino-6-oxopimelate <=> N6-Acetyl-LL-2,6-diaminoheptanedioate. N6-Acetyl-LL-2,6-diaminoheptanedioate + 2-Oxoglutarate <=> N-Acetyl-L-2-amino-6-oxopimelate + L-Glutamate (R04467, EC 2.6.1.-). Catalysed by aminotransferase: LMES_0845, LMES_1040, LMES_1131, LMES_1155, LMES_1597.
(7) N6-Acetyl-LL-2,6-diaminoheptanedioate <=> LL-2,6-Diaminoheptanedioate. N6-Acetyl-LL-2,6-diaminoheptanedioate + H2O <=> Acetate + LL-2,6-Diaminoheptanedioate (R02733, EC 3.5.1.47). Catalysed by N-acetyldiaminopimelate deacetylase: LMES_0595.
(8) LL-2,6-Diaminoheptanedioate <=> meso-2,6-Diaminoheptanedioate. Reaction R02735. No gene is listed for this step.
(9) meso-2,6-Diaminoheptanedioate <=> L-Lysine. meso-2,6-Diaminoheptanedioate <=> L-Lysine + CO2 (R00451, EC 4.1.1.20). Catalysed by diaminopimelate decarboxylase: LMES_0593.

[Lysine biosynthesis, succinyl-DAP pathway, aspartate => lysine (module M00016, partly present)]
(1) L-Aspartate <=> 4-Phospho-L-aspartate. Reaction R00480 (LMES_0708), as in step 1 of module M00017.
(2) 4-Phospho-L-aspartate <=> L-Aspartate 4-semialdehyde. Reaction R02291 (LMES_1692), as in step 2 of module M00017.
(3) L-Aspartate 4-semialdehyde <=> (2S,4S)-4-Hydroxy-2,3,4,5-tetrahydrodipicolinate. Reaction R10147 (LMES_0596), as in step 3 of module M00525.
(4) (2S,4S)-4-Hydroxy-2,3,4,5-tetrahydrodipicolinate <=> 2,3,4,5-Tetrahydrodipicolinate. Reaction R04198 (LMES_0597), as in step 4 of module M00525. Alternatively: Reaction R04199 (LMES_0597), as in step 4 of module M00525.
(5) 2,3,4,5-Tetrahydrodipicolinate <=> N-Succinyl-2-L-amino-6-oxoheptanedioate. Succinyl-CoA + 2,3,4,5-Tetrahydrodipicolinate + H2O <=> CoA + N-Succinyl-2-L-amino-6-oxoheptanedioate (R04365, EC 2.3.1.117). Catalysed by 2,3,4,5-tetrahydropyridine-2,6-dicarboxylate N-succinyltransferase: LMES_0594.
(6) N-Succinyl-2-L-amino-6-oxoheptanedioate <=> N-Succinyl-LL-2,6-diaminoheptanedioate. N-Succinyl-LL-2,6-diaminoheptanedioate + 2-Oxoglutarate <=> N-Succinyl-2-L-amino-6-oxoheptanedioate + L-Glutamate (R04475, EC 2.6.1.17). Catalysed by acetylornithine/N-succinyldiaminopimelate aminotransferase: LMES_0037.
(7) N-Succinyl-LL-2,6-diaminoheptanedioate <=> LL-2,6-Diaminoheptanedioate. Reaction R02734. No gene is listed for this step.
(8) LL-2,6-Diaminoheptanedioate <=> meso-2,6-Diaminoheptanedioate. Reaction R02735. No gene is listed for this step.
(9) meso-2,6-Diaminoheptanedioate <=> L-Lysine. Reaction R00451 (LMES_0593), as in step 9 of module M00525.

[Shikimate pathway, phosphoenolpyruvate + erythrose-4P => chorismate (module M00022, partly present)]
(1) Phosphoenolpyruvate + D-Erythrose 4-phosphate <=> 2-Dehydro-3-deoxy-D-arabino-heptonate 7-phosphate. Phosphoenolpyruvate + D-Erythrose 4-phosphate + H2O <=> 2-Dehydro-3-deoxy-D-arabino-heptonate 7-phosphate + Orthophosphate (R01826, EC 2.5.1.54). Catalysed by 3-deoxy-7-phosphoheptulonate synthase: LMES_0976.
(2) 2-Dehydro-3-deoxy-D-arabino-heptonate 7-phosphate <=> 3-Dehydroquinate. 2-Dehydro-3-deoxy-D-arabino-heptonate 7-phosphate <=> 3-Dehydroquinate + Orthophosphate (R03083, EC 4.2.3.4). Catalysed by 3-dehydroquinate synthase: LMES_0975.
(3) 3-Dehydroquinate <=> 3-Dehydroshikimate. 3-Dehydroquinate <=> 3-Dehydroshikimate + H2O (R03084, EC 4.2.1.10). Catalysed by 3-dehydroquinate dehydratase I: LMES_0969.
(4) 3-Dehydroshikimate <=> Shikimate. Reaction R02413. No gene is listed for this step.
(5) Shikimate <=> Shikimate 3-phosphate. ATP + Shikimate <=> ADP + Shikimate 3-phosphate (R02412, EC 2.7.1.71). Catalysed by shikimate kinase: LMES_0971.
(6) Shikimate 3-phosphate <=> 5-O-(1-Carboxyvinyl)-3-phosphoshikimate. Phosphoenolpyruvate + Shikimate 3-phosphate <=> Orthophosphate + 5-O-(1-Carboxyvinyl)-3-phosphoshikimate (R03460, EC 2.5.1.19). Catalysed by 3-phosphoshikimate 1-carboxyvinyltransferase: LMES_0973.
(7) 5-O-(1-Carboxyvinyl)-3-phosphoshikimate <=> Chorismate. 5-O-(1-Carboxyvinyl)-3-phosphoshikimate <=> Chorismate + Orthophosphate (R01714, EC 4.2.3.5). Catalysed by chorismate synthase: LMES_0974.

[De novo pyrimidine biosynthesis, glutamine (+ PRPP) => UMP (module M00051, partly present)]
(1) L-Glutamine <=> Carbamoyl phosphate. 2 ATP + L-Glutamine + HCO3- + H2O <=> 2 ADP + Orthophosphate + L-Glutamate + Carbamoyl phosphate (R00575, EC 6.3.5.5). Catalysed by carbamoyl-phosphate synthase large subunit: LMES_1016, LMES_1148; carbamoyl-phosphate synthase small subunit: LMES_1017, LMES_1149.
(2) Carbamoyl phosphate <=> N-Carbamoyl-L-aspartate. Carbamoyl phosphate + L-Aspartate <=> Orthophosphate + N-Carbamoyl-L-aspartate (R01397, EC 2.1.3.2). Catalysed by aspartate carbamoyltransferase catalytic subunit: LMES_1019.
(3) N-Carbamoyl-L-aspartate <=> (S)-Dihydroorotate. (S)-Dihydroorotate + H2O <=> N-Carbamoyl-L-aspartate (R01993, EC 3.5.2.3). Catalysed by dihydroorotase: LMES_1018.
(4) (S)-Dihydroorotate <=> Orotate. (S)-Dihydroorotate + Fumarate <=> Orotate + Succinate (R01867, EC 1.3.98.1). Catalysed by dihydroorotate dehydrogenase (fumarate): LMES_1061.
(5) Orotate + 5-Phospho-alpha-D-ribose 1-diphosphate <=> Orotidine 5'-phosphate. Orotidine 5'-phosphate + Diphosphate <=> Orotate + 5-Phospho-alpha-D-ribose 1-diphosphate (R01870, EC 2.4.2.10). Catalysed by orotate phosphoribosyltransferase: LMES_1014.
(6) Orotidine 5'-phosphate <=> UMP. Orotidine 5'-phosphate <=> UMP + CO2 (R00965, EC 4.1.1.23). Catalysed by orotidine-5'-phosphate decarboxylase: LMES_1015.

[Pimeloyl-ACP biosynthesis, BioC-BioH pathway, malonyl-ACP => pimeloyl-ACP (module M00572, partly present)]
(1) Malonyl-[acyl-carrier protein] <=> Malonyl-[acp] methyl ester. Reaction R09543. No gene is listed for this step.
(2) Malonyl-[acp] methyl ester <=> 3-Ketoglutaryl-[acp] methyl ester. Malonyl-[acp] methyl ester + Malonyl-[acyl-carrier protein] <=> 3-Ketoglutaryl-[acp] methyl ester + CO2 + Acyl-carrier protein (R10115, EC 2.3.1.179). Catalysed by 3-oxoacyl-[acyl-carrier-protein] synthase II: LMES_0256.
(3) 3-Ketoglutaryl-[acp] methyl ester <=> 3-Hydroxyglutaryl-[acp] methyl ester. 3-Ketoglutaryl-[acp] methyl ester + NADPH + H+ <=> 3-Hydroxyglutaryl-[acp] methyl ester + NADP+ (R10116, EC 1.1.1.100). Catalysed by 3-oxoacyl-[acyl-carrier protein] reductase: LMES_0255, LMES_0860, LMES_1047.
(4) 3-Hydroxyglutaryl-[acp] methyl ester <=> Enoylglutaryl-[acp] methyl ester. 3-Hydroxyglutaryl-[acp] methyl ester <=> Enoylglutaryl-[acp] methyl ester + H2O (R10117, EC 4.2.1.59). Catalysed by 3-hydroxyacyl-[acyl-carrier-protein] dehydratase: LMES_0249, LMES_0258.
(5) Enoylglutaryl-[acp] methyl ester <=> Glutaryl-[acp] methyl ester. Reaction R10118. No gene is listed for this step.
(6) Glutaryl-[acp] methyl ester <=> 3-Ketopimeloyl-[acp] methyl ester. Glutaryl-[acp] methyl ester + Malonyl-[acyl-carrier protein] <=> 3-Ketopimeloyl-[acp] methyl ester + CO2 + Acyl-carrier protein (R10119, EC 2.3.1.179). Catalysed by 3-oxoacyl-[acyl-carrier-protein] synthase II: LMES_0256.
(7) 3-Ketopimeloyl-[acp] methyl ester <=> 3-Hydroxypimeloyl-[acp] methyl ester. 3-Ketopimeloyl-[acp] methyl ester + NADPH + H+ <=> 3-Hydroxypimeloyl-[acp] methyl ester + NADP+ (R10120, EC 1.1.1.100). Catalysed by 3-oxoacyl-[acyl-carrier protein] reductase: LMES_0255, LMES_0860, LMES_1047.
(8) 3-Hydroxypimeloyl-[acp] methyl ester <=> Enoylpimeloyl-[acp] methyl ester. 3-Hydroxypimeloyl-[acp] methyl ester <=> Enoylpimeloyl-[acp] methyl ester + H2O (R10121, EC 4.2.1.59). Catalysed by 3-hydroxyacyl-[acyl-carrier-protein] dehydratase: LMES_0249, LMES_0258.
(9) Enoylpimeloyl-[acp] methyl ester <=> Pimeloyl-[acyl-carrier protein] methyl ester. Reaction R10122. No gene is listed for this step.
(10) Pimeloyl-[acyl-carrier protein] methyl ester <=> Pimeloyl-[acyl-carrier protein]. Reaction R09725. No gene is listed for this step.

[C5 isoprenoid biosynthesis, mevalonate pathway (module M00095, partly present)]
(1) Acetyl-CoA <=> Acetoacetyl-CoA. Reaction R00238. No gene is listed for this step.
(2) Acetoacetyl-CoA + Acetyl-CoA <=> (S)-3-Hydroxy-3-methylglutaryl-CoA. (S)-3-Hydroxy-3-methylglutaryl-CoA + CoA <=> Acetyl-CoA + H2O + Acetoacetyl-CoA (R01978, EC 2.3.3.10). Catalysed by hydroxymethylglutaryl-CoA synthase: LMES_0993.
(3) (S)-3-Hydroxy-3-methylglutaryl-CoA <=> (R)-Mevalonate. Reaction R02082. No gene is listed for this step.
(4) (R)-Mevalonate <=> (R)-5-Phosphomevalonate. ATP + (R)-Mevalonate <=> ADP + (R)-5-Phosphomevalonate (R02245, EC 2.7.1.36). Catalysed by mevalonate kinase: LMES_1163.
(5) (R)-5-Phosphomevalonate <=> (R)-5-Diphosphomevalonate. ATP + (R)-5-Phosphomevalonate <=> ADP + (R)-5-Diphosphomevalonate (R03245, EC 2.7.4.2). Catalysed by phosphomevalonate kinase: LMES_1165.
(6) (R)-5-Diphosphomevalonate <=> Isopentenyl diphosphate. ATP + (R)-5-Diphosphomevalonate <=> ADP + Orthophosphate + Isopentenyl diphosphate + CO2 (R01121, EC 4.1.1.33). Catalysed by diphosphomevalonate decarboxylase: LMES_1164.
(7) Isopentenyl diphosphate <=> Dimethylallyl diphosphate (R01123, EC 5.3.3.2). Catalysed by isopentenyl-diphosphate Delta-isomerase: LMES_1166.

[Isoleucine biosynthesis, pyruvate => 2-oxobutanoate (module M00535, partly present)]
(1) Pyruvate <=> (R)-2-Methylmalate. Reaction R07399. No gene is listed for this step.
(2) (R)-2-Methylmalate <=> 2-Methylmaleate. (R)-2-Methylmalate <=> 2-Methylmaleate + H2O (R03896, EC 4.2.1.35). Catalysed by 3-isopropylmalate/(R)-2-methylmalate dehydratase large subunit: LMES_1780; 3-isopropylmalate/(R)-2-methylmalate dehydratase small subunit: LMES_1779.
(3) 2-Methylmaleate <=> D-erythro-3-Methylmalate. 2-Methylmaleate + H2O <=> D-erythro-3-Methylmalate (R03898, EC 4.2.1.35). Catalysed by 3-isopropylmalate/(R)-2-methylmalate dehydratase large subunit: LMES_1780; 3-isopropylmalate/(R)-2-methylmalate dehydratase small subunit: LMES_1779.
(4) D-erythro-3-Methylmalate <=> 2-Oxobutanoate. 2-Oxobutanoate + CO2 + NADH + H+ <=> D-erythro-3-Methylmalate + NAD+ (R00994, EC 1.1.1.85). Catalysed by 3-isopropylmalate dehydrogenase: LMES_1781.

[Cysteine biosynthesis, methionine => cysteine (module M00609, partly present)]
(1) L-Methionine <=> S-Adenosyl-L-methionine. Orthophosphate + Diphosphate + S-Adenosyl-L-methionine <=> ATP + L-Methionine + H2O (R00177, EC 2.5.1.6). Catalysed by S-adenosylmethionine synthetase: LMES_1468.
(2) S-Adenosyl-L-methionine <=> S-Adenosyl-L-homocysteine. Reaction R10404. No gene is listed for this step.
(3) S-Adenosyl-L-homocysteine <=> S-Ribosyl-L-homocysteine. S-Adenosyl-L-homocysteine + H2O <=> S-Ribosyl-L-homocysteine + Adenine (R00194, EC 3.2.2.9). Catalysed by adenosylhomocysteine nucleosidase: LMES_0633.
(4) S-Ribosyl-L-homocysteine <=> L-Homocysteine. S-Ribosyl-L-homocysteine <=> (S)-4,5-Dihydroxypentane-2,3-dione + L-Homocysteine (R01291, EC 4.4.1.21). Catalysed by S-ribosylhomocysteine lyase: LMES_1570.
(5) L-Homocysteine <=> L-Cystathionine. Reaction R10305. No gene is listed for this step.
(6) L-Cystathionine <=> L-Cysteine. Reaction R01001. No gene is listed for this step.

[Serine biosynthesis, glycerate-3P => serine (module M00020, partly present)]
(1) 3-Phospho-D-glycerate <=> 3-Phosphonooxypyruvate. 3-Phospho-D-glycerate + NAD+ <=> 3-Phosphonooxypyruvate + NADH + H+ (R01513, EC 1.1.1.95). Catalysed by D-3-phosphoglycerate dehydrogenase / 2-oxoglutarate reductase: LMES_0379, LMES_0435, LMES_1041, LMES_1242.
(2) 3-Phosphonooxypyruvate <=> O-Phospho-L-serine. O-Phospho-L-serine + 2-Oxoglutarate <=> 3-Phosphonooxypyruvate + L-Glutamate (R04173, EC 2.6.1.52). Catalysed by phosphoserine aminotransferase: LMES_1243.
(3) O-Phospho-L-serine <=> L-Serine. Reaction R00582. No gene is listed for this step.

[CMP-KDO biosynthesis, ribulose-5P => CMP-KDO (module M00063, partly present)]
(1) D-Ribulose 5-phosphate <=> D-Arabinose 5-phosphate. D-Arabinose 5-phosphate <=> D-Ribulose 5-phosphate (R01530, EC 5.3.1.13). Catalysed by arabinose-5-phosphate isomerase: LMES_0724.
(2) D-Arabinose 5-phosphate <=> 3-Deoxy-D-manno-octulosonate 8-phosphate. 3-Deoxy-D-manno-octulosonate 8-phosphate + Orthophosphate <=> Phosphoenolpyruvate + D-Arabinose 5-phosphate + H2O (R03254, EC 2.5.1.55). Catalysed by 2-dehydro-3-deoxyphosphooctonate aldolase (KDO 8-P synthase): LMES_0725.
(3) 3-Deoxy-D-manno-octulosonate 8-phosphate <=> 3-Deoxy-D-manno-octulosonate. Reaction R03350. No gene is listed for this step.
(4) 3-Deoxy-D-manno-octulosonate <=> CMP-3-deoxy-D-manno-octulosonate. Reaction R03351. No gene is listed for this step.

[Further reactions]
* 2-Hydroxymuconate <=> gamma-Oxalocrotonate (R03966, EC 5.3.2.6). Catalysed by 4-oxalocrotonate tautomerase: LMES_0569.
* Acetaldehyde <=> Acetyl-CoA. Acetaldehyde + CoA + NAD+ <=> Acetyl-CoA + NADH + H+ (R00228, EC 1.2.1.10). Catalysed by acetaldehyde dehydrogenase / alcohol dehydrogenase: LMES_0117.
* 2-Hydroxy-5-methyl-cis,cis-muconate <=> 2-Oxo-5-methyl-cis-muconate (R05389, EC 5.3.2.6). Catalysed by 4-oxalocrotonate tautomerase: LMES_0569.
* Phosphoenolpyruvate <=> Oxaloacetate. Orthophosphate + Oxaloacetate <=> H2O + Phosphoenolpyruvate + CO2 (R00345, EC 4.1.1.31). Catalysed by phosphoenolpyruvate carboxylase: LMES_1465.
* 2-Oxoglutarate <=> L-Glutamate. L-Glutamate + NADP+ + H2O <=> 2-Oxoglutarate + Ammonia + NADPH + H+ (R00248, EC 1.4.1.13). Catalysed by glutamate synthase (NADPH) large chain: LMES_0741; glutamate synthase (NADPH) small chain: LMES_0742.
